One subsystem of Gut microbiome atlas model msp_0140, a genome-scale metabolic model of Klebsiella oxytoca (metagenomic species pangenome msp_0140): 71 reactions.
The model file names no subsystems; reactions are grouped by the subsystem or pathway that their identifiers have in BiGG, VMH, KEGG or MetaCyc, so a group may be only a fragment of its pathway.

- H2O + ATP => ADP + Phosphate + H+ in the cytosol. ATP phosphohydrolase (protein-secreting) (EC 3.6.1.3, 3.6.1.5, 3.6.1.8, 3.6.1.15, 3.6.3.1, 3.6.3.2, 3.6.3.3, 3.6.3.4, 3.6.3.5, 3.6.3.6, 3.6.3.7, 3.6.3.8, 3.6.3.9, 3.6.3.10, 3.6.3.11, 3.6.3.12, 3.6.3.14, 3.6.3.15, 3.6.3.16, 3.6.3.17, 3.6.3.18, 3.6.3.19, 3.6.3.20, 3.6.3.21, 3.6.3.22, 3.6.3.23, 3.6.3.24, 3.6.3.25, 3.6.3.26, 3.6.3.27, 3.6.3.28, 3.6.3.29, 3.6.3.30, 3.6.3.31, 3.6.3.32, 3.6.3.33, 3.6.3.34, 3.6.3.35, 3.6.3.36, 3.6.3.37, 3.6.3.38, 3.6.3.39, 3.6.3.40, 3.6.3.41, 3.6.3.42, 3.6.3.43, 3.6.3.44, 3.6.3.46, 3.6.3.47, 3.6.3.48, 3.6.3.49, 3.6.3.50, 3.6.3.51, 3.6.3.52, 3.6.3.53, 3.6.4.1, 3.6.4.2, 3.6.4.3, 3.6.4.4, 3.6.4.5, 3.6.4.6, 3.6.4.7, 3.6.4.8, 3.6.4.9, 3.6.4.10, 3.6.4.11, 3.6.1.-), no gene assigned.
- H2O + ATP => PPi + AMP in the cytosol. ATP pyrophosphohydrolase (EC 3.6.1.8), no gene assigned.
- ATP => PPi + cAMP in the cytosol. ATP pyrophosphate-lyase (cyclizing) (EC 4.6.1.1), no gene assigned.
- ATP + AMP <=> 2 ADP in the cytosol. ATP:AMP phosphotransferase (EC 2.7.4.3), no gene assigned.
- ATP + CO2 + NH3 <=> ADP + H+ + Carbamoylphosphate in the cytosol. ATP:carbamate phosphotransferase (EC 2.7.2.2), no gene assigned.
- H2O + AMP <=> ribose-5-phosphate + Adenine in the cytosol. AMP phosphoribohydrolase (EC 3.2.2.4), no gene assigned.
- PRPP + Adenine => PPi + AMP in the cytosol. AMP:pyrophosphate phosphoribosyltransferase (EC 2.4.2.7, 2.4.2.8), no gene assigned.
- Phosphate + H+ + Adenosine <=> Adenine + Ribose 1-phosphate in the cytosol. Adenosine:orthophosphate ribosyltransferase (EC 2.4.2.1), no gene assigned.
- Phosphate + H+ + Deoxyadenosine <=> Adenine + deoxyribose-1-phosphate in the cytosol. Deoxyadenosine:orthophosphate ribosyltransferase (EC 2.4.2.1, 2.4.2.4), no gene assigned.
- Phosphate + H+ + Deoxyguanosine <=> Guanine + deoxyribose-1-phosphate in the cytosol. Deoxyguanosine:orthophosphate ribosyltransferase (EC 2.4.2.1, 2.4.2.4), no gene assigned.
- PRPP + Guanine => PPi + GMP in the cytosol. GMP:pyrophosphate phosphoribosyltransferase (EC 2.4.2.7, 2.4.2.8, 2.4.2.22), no gene assigned.
- ATP + GMP <=> ADP + GDP in the cytosol. ATP:(d)GMP phosphotransferase (EC 2.7.4.8), no gene assigned.
- H2O + GMP => Phosphate + H+ + Guanosine in the cytosol. Guanosine 5'-monophosphate phosphohydrolase (EC 3.1.3.5, 3.1.3.5), no gene assigned.
- Phosphate + H+ + Guanosine <=> Guanine + Ribose 1-phosphate in the cytosol. guanosine:orthophosphate ribosyltransferase (EC 2.4.2.1, 2.4.2.15), no gene assigned.
- H2O + H+ + Guanine => NH3 + XAN in the cytosol. Guanine aminohydrolase (EC 3.5.4.3), no gene assigned.
- PRPP + XAN => PPi + XMP in the cytosol. XMP:pyrophosphate phosphoribosyltransferase (EC 2.4.2.22, 2.4.2.8), no gene assigned.
- H2O + NAD + IMP <=> NADH + H+ + XMP in the cytosol. IMP:NAD+ oxidoreductase (EC 1.1.1.205), no gene assigned.
- ATP + NH3 + XMP <=> PPi + AMP + H+ + GMP in the cytosol. Xanthosine-5'-phosphate:ammonia ligase (AMP-forming) (EC 6.3.4.1, 6.3.5.2), no gene assigned.
- H2O + ATP + L-Glutamine + XMP => PPi + AMP + L-Glutamate + H+ + GMP in the cytosol. Xanthosine-5'-phosphate:L-glutamine amido-ligase (AMP-forming) (EC 6.3.5.2), no gene assigned.
- H2O + XMP => Phosphate + H+ + Xanthosine in the cytosol. Xanthosine 5'-phosphate phosphohydrolase (EC 3.1.3.5, 3.1.3.5), no gene assigned.
- Phosphate + H+ + Xanthosine <=> XAN + Ribose 1-phosphate in the cytosol. Xanthosine:orthophosphate ribosyltransferase (EC 2.4.2.1), no gene assigned.
- Phosphate + H+ + Inosine <=> HYXN + Ribose 1-phosphate in the cytosol. inosine:orthophosphate ribosyltransferase (EC 2.4.2.1, 2.4.2.15), no gene assigned.
- PRPP + HYXN => PPi + IMP in the cytosol. IMP:pyrophosphate phosphoribosyltransferase (EC 2.4.2.8), no gene assigned.
- H2O + IMP => Phosphate + H+ + Inosine in the cytosol. Inosine 5'-monophosphate phosphohydrolase (EC 3.1.3.5, 3.1.3.5), no gene assigned.
- H2O + IMP <=> FAICAR in the cytosol. IMP 1,2-hydrolase (decyclizing) (EC 3.5.4.10), no gene assigned.
- GTP + L-Aspartate + IMP <=> Phosphate + GDP + 2 H+ + Adenylosuccinate in the cytosol. IMP:L-aspartate ligase (GDP-forming) (EC 6.3.4.4), no gene assigned.
- Adenylosuccinate <=> AMP + Fumarate in the cytosol. N6-(1,2-Dicarboxyethyl)AMP AMP-lyase (EC 4.3.2.2), no gene assigned.
- SAICAR <=> Fumarate + AICAR in the cytosol. 1-(5'-Phosphoribosyl)-5-amino-4-(N-succinocarboxamide)-imidazole (EC 4.3.2.2), no gene assigned.
- 10-Formyltetrahydrofolate + AICAR => Tetrahydrofolate + FAICAR in the cytosol. 10-Formyltetrahydrofolate:5'-phosphoribosyl-5-amino-4- (EC 2.1.2.3), no gene assigned.
- Phosphate + H+ + Deoxyinosine <=> HYXN + deoxyribose-1-phosphate in the cytosol. Deoxyinosine:orthophosphate ribosyltransferase (EC 2.4.2.1, 2.4.2.4), no gene assigned.
- H2O + AMP => Phosphate + H+ + Adenosine in the cytosol. Adenosine 5'-monophosphate phosphohydrolase (EC 3.1.3.5, 3.1.3.5), no gene assigned.
- ATP + Adenosine => ADP + AMP in the cytosol. ATP:adenosine 5'-phosphotransferase (EC 2.7.1.20, 2.7.1.74), no gene assigned.
- H2O + H+ + Adenosine => NH3 + Inosine in the cytosol. Adenosine aminohydrolase (EC 3.5.4.4), no gene assigned.
- H2O + ApppA => ADP + AMP in the cytosol. P1,P3-Bis(5'-adenosyl) triphosphate adenylohydrolase (EC 3.6.1.29), no gene assigned.
- H2O + GTP => PPi + GMP in the cytosol. Guanosine 5'-triphosphate pyrophosphohydrolase (EC 3.6.1.8, 3.6.1.19), no gene assigned.
- ATP + GTP => AMP + Guanosine 5'-triphosphate,3'-diphosphate in the cytosol. ATP:GTP 3'-pyrophosphotransferase (EC 2.7.6.5), no gene assigned.
- H2O + Guanosine 5'-triphosphate,3'-diphosphate => Phosphate + H+ + Guanosine 3',5'-bis(diphosphate) in the cytosol. Guanosine 3'-diphosphate 5'-triphosphate 5'-phosphohydrolase (EC 3.6.1.11, 3.6.1.40), no gene assigned.
- H2O + Guanosine 3',5'-bis(diphosphate) => PPi + GDP in the cytosol. Guanosine-3',5'-bis(diphosphate) 3'-pyrophosphohydrolase (EC 3.1.7.2), no gene assigned.
- GDP + Phosphoenolpyruvate => Pyruvate + GTP in the cytosol. GTP:pyruvate O2-phosphotransferase (EC 2.7.1.40), no gene assigned.
- GTP => PPi + cGMP in the cytosol. GTP pyrophosphate-lyase (cyclizing) (EC 4.6.1.1, 4.6.1.2), no gene assigned.
- H2O + ITP => PPi + IMP in the cytosol. Inosine 5'-triphosphate pyrophosphohydrolase (EC 3.6.1.8, 3.6.1.19), no gene assigned.
- H2O + ADPribose => AMP + ribose-5-phosphate in the cytosol. ADPribose ribophosphohydrolase (EC 3.6.1.13), no gene assigned.
- H2O + L-Glutamine + PRPP => PPi + L-Glutamate + 5-Phosphoribosylamine in the cytosol. 5-Phosphoribosylamine:pyrophosphate phosphoribosyltransferase (EC 2.4.2.14), no gene assigned.
- ATP + Glycine + 5-Phosphoribosylamine => ADP + Phosphate + H+ + GAR in the cytosol. 5-Phospho-D-ribosylamine:glycine ligase (ADP-forming) (EC 6.3.4.13), no gene assigned.
- 10-Formyltetrahydrofolate + GAR => H+ + Tetrahydrofolate + N-Formyl-GAR in the cytosol. 10-Formyltetrahydrofolate:5'-phosphoribosylglycinamide (EC 2.1.2.2), no gene assigned.
- H2O + ATP + L-Glutamine + N-Formyl-GAR => ADP + Phosphate + L-Glutamate + H+ + 5'-Phosphoribosylformylglycinamidine in the cytosol. 5'-Phosphoribosylformylglycinamide:L-glutamine amido-ligase (EC 6.3.5.3), no gene assigned.
- ATP + 5'-Phosphoribosylformylglycinamidine <=> ADP + Phosphate + H+ + AIR in the cytosol. 2-(Formamido)-N1-(5-phosphoribosyl)acetamidine cyclo-ligase (EC 6.3.3.1), no gene assigned.
- H2O + H+ + Deoxyadenosine => NH3 + Deoxyinosine in the cytosol. Deoxyadenosine aminohydrolase (EC 3.5.4.4), no gene assigned.
- H2O + XTP => PPi + XMP in the cytosol. XTP pyrophosphohydrolase (EC 3.6.1.19), no gene assigned.
- H2O + dITP => PPi + dIMP in the cytosol. 2'-Deoxyinosine-5'-triphosphate pyrophosphohydrolase (EC 3.6.1.19), no gene assigned.
- H2O + 2',3'-Cyclic AMP => 3'-AMP in the cytosol. 2',3'-Cyclic AMP 3'-nucleotidohydrolase (EC 3.1.4.16), no gene assigned.
- H2O + 3'-AMP => Phosphate + H+ + Adenosine in the cytosol. 3'-Adenosine monophosphate phosphohydrolase (EC 3.1.3.6), no gene assigned.
- PRPP + 5-Amino-4-imidazolecarboxyamide => PPi + AICAR in the cytosol. 1-(5'-Phosphoribosyl)-5-amino-4-imidazolecarboxamide:pyrophosphate (EC 2.4.2.7), no gene assigned.
- ATP + L-Aspartate + 5'-Phosphoribosyl-4-carboxy-5-aminoimidazole => ADP + Phosphate + 2 H+ + SAICAR in the cytosol. 1-(5-Phosphoribosyl)-5-amino-4-carboxyimidazole:L-aspartate ligase (EC 6.3.2.6), no gene assigned.
- H2O + 2',3'-Cyclic GMP => Gp in the cytosol. 2',3'-Cyclic GMP 3'-nucleotidohydrolase (EC 3.1.4.16), no gene assigned.
- H2O + Gp => Phosphate + H+ + Guanosine in the cytosol. Guanosine 3'-phosphate phosphohydrolase (EC 3.1.3.6), no gene assigned.
- 5'-Phosphoribosyl-4-carboxy-5-aminoimidazole => H+ + 5-phosphoribosyl-5-carboxyaminoimidazole in the cytosol. 5-carboxyamino-1-(5-phospho-D-ribosyl)imidazole carboxymutase (EC 5.4.99.18), no gene assigned.
- GDP + trdrd => H2O + dGDP + trdox in the cytosol. Ribonucleotide reductase: GDP (EC 1.17.4.1), no gene assigned.
- Phosphoenolpyruvate + dGDP => Pyruvate + dGTP in the cytosol. dATP:pyruvate O2-phosphotransferase (EC 2.7.1.40), no gene assigned.
- H2O + dGTP => PPi + dGMP in the cytosol. 2'-Deoxyguanosine 5'-triphosphate pyrophosphohydrolase (EC 3.6.1.19), no gene assigned.
- H2O + dGMP => Phosphate + H+ + Deoxyguanosine in the cytosol. 2'-Deoxyguanosine 5'-monophosphate phosphohydrolase (EC 3.1.3.5, 3.1.3.5), no gene assigned.
- H+ + Deoxyguanosine + Triphosphate => H2O + dGTP in the cytosol. dGTP triphosphohydrolase (EC 3.1.5.1), no gene assigned.
- ATP + dGMP <=> ADP + dGDP in the cytosol. ATP:(d)GMP phosphotransferase (EC 2.7.4.12, 2.7.4.8), no gene assigned.
- GTP + trdrd => H2O + dGTP + trdox in the cytosol. Ribonucleotide reductase: GTP (EC 1.17.4.2), no gene assigned.
- Phosphate + H+ + AppppA => ATP + ADP in the cytosol. ADP:ATP adenylyltransferase (EC 2.7.7.53), no gene assigned.
- H2O + 3-phosphoadenylylsulfate => Adenosine 3-5-bisphosphate + Sulfate + H+ in the cytosol. 3'-Phosphoadenylylsulfate nucleotidohydrolase (EC 3.6.1.9, 3.6.2.2), no gene assigned.
- ATP + Sulfate + H+ => PPi + APS in the cytosol. ATP:sulfate adenylyltransferase (EC 2.7.7.4), no gene assigned.
- ATP + APS => ADP + 3-phosphoadenylylsulfate in the cytosol. ATP:adenylylsulfate 3'-phosphotransferase (EC 2.7.1.25), no gene assigned.
- ATP + APS => Sulfate + H+ + AppppA in the cytosol. APS:ATP adenylyltransferase (EC 2.7.7.53), no gene assigned.
- NADH + H+ + Oxalurate => NAD + Ureidoglycolate in the cytosol. (S)-Ureidoglycolate:NAD+ oxidoreductase (EC 1.1.1.154), no gene assigned.
- NADP + Ureidoglycolate <=> NADPH + H+ + Oxalurate in the cytosol. (S)-Ureidoglycolate:NADP+ oxidoreductase (EC 1.1.1.154), no gene assigned.

Subsystem: Purine metabolism